ecModel_batch_improved (Yeast-Species-GEMs, ec_yHMPu5000034710_Kluyveromyces_dobzhanskii_GEM): Glutathione metabolism
Organism: an organism that the file does not name
49 reactions and 20 genes.

1. gamma-glutamylcysteine synthetase, EC 6.3.2.2
   ATP + L-cysteine + L-glutamate -> ADP + H+ + L-gamma-glutamyl-L-cysteine + phosphate  (cytoplasm)
   Genes: A0A0A8LAU7_9SACH

2. glutathione synthetase (No1)
   ATP + L-gamma-glutamyl-L-cysteine + L-glycine + 2.1368e-05 prot_A0A0A8LBY1 -> ADP + glutathione + H+ + phosphate  (cytoplasm)
   Genes: A0A0A8LBY1_9SACH

3. glutathione peridoxase, EC 1.11.1.15, 1.11.1.9
   2 glutathione + hydrogen peroxide -> glutathione disulfide + 2 H2O  (cytoplasm)
   Genes: A0A0A8L4V6_9SACH or A0A0A8L978_9SACH or A0A0A8L3M0_9SACH

4. glutathione peridoxase (reversible), EC 1.11.1.15, 1.11.1.9
   glutathione disulfide + 2 H2O -> 2 glutathione + hydrogen peroxide  (cytoplasm)
   Genes: A0A0A8L4V6_9SACH or A0A0A8L978_9SACH or A0A0A8L3M0_9SACH

5. glutathione oxidoreductase (arm)
   glutathione disulfide + H+ + NADPH -> pmet_r_0481  (cytoplasm)
   Genes: (A0A0A8L3M0_9SACH and A0A0A8L7Z4_9SACH) or (A0A0A8L2U0_9SACH and A0A0A8L7Z4_9SACH)

6. glutathione oxidoreductase (No1)
   pmet_r_0481 + 3.0864e-07 prot_A0A0A8L3M0 + 3.0864e-07 prot_A0A0A8L7Z4 -> 2 glutathione + NADP(+)  (cytoplasm)
   Genes: A0A0A8L3M0_9SACH and A0A0A8L7Z4_9SACH

7. glucose 6-phosphate dehydrogenase (No1)
   D-glucose 6-phosphate + NADP(+) + 4.8648e-07 prot_A0A0A8L4W9 -> 6-O-phosphono-D-glucono-1,5-lactone + H+ + NADPH  (cytoplasm)
   Genes: A0A0A8L4W9_9SACH

8. isocitrate dehydrogenase (NADP) (arm)
   isocitrate + NADP(+) -> pmet_r_0659  (cytoplasm)
   Genes: A0A0A8L1Q0_9SACH or A0A0A8LCA9_9SACH

9. isocitrate dehydrogenase (NADP) (No1)
   pmet_r_0659 + 4.7646e-06 prot_A0A0A8L1Q0 -> 2-oxoglutarate + CO2 + NADPH  (cytoplasm)
   Genes: A0A0A8L1Q0_9SACH

10. isocitrate dehydrogenase (NADP) (No2)
   pmet_r_0659 + 4.7646e-06 prot_A0A0A8LCA9 -> 2-oxoglutarate + CO2 + NADPH  (cytoplasm)
   Genes: A0A0A8LCA9_9SACH

11. phosphogluconate dehydrogenase (No1)
   6-phospho-D-gluconate + NADP(+) + 3.8052e-06 prot_A0A0A8L0Z7 -> CO2 + D-ribulose 5-phosphate + NADPH  (cytoplasm)
   Genes: A0A0A8L0Z7_9SACH

12. glutathione oxidoreductase (No2)
   pmet_r_0481 + 3.0864e-07 prot_A0A0A8L7Z4 + 3.0864e-07 prot_A0A0A8L2U0 -> 2 glutathione + NADP(+)  (cytoplasm)
   Genes: A0A0A8L2U0_9SACH and A0A0A8L7Z4_9SACH

13. ornithine decarboxylase, EC 4.1.1.17
   H+ + ornithine -> CO2 + putrescine  (cytoplasm)
   Genes: A0A0A8L1L6_9SACH

14. spermidine synthase, EC 2.5.1.16
   putrescine + S-adenosylmethioninamine -> 5'-S-methyl-5'-thioadenosine + H+ + spermidine  (cytoplasm)
   Genes: A0A0A8L0P5_9SACH

15. spermine synthase, EC 2.5.1.22
   S-adenosylmethioninamine + spermidine -> 5'-S-methyl-5'-thioadenosine + H+ + spermine  (cytoplasm)
   Genes: A0A0A8L734_9SACH

16. glutathione oxidoreductase (No1)
   glutathione disulfide [mitochondrion] + H+ [mitochondrion] + NADPH [mitochondrion] + 3.0864e-07 prot_A0A0A8L7Z4 [cytoplasm] + 3.0864e-07 prot_A0A0A8L2W9 [cytoplasm] -> 2 glutathione [mitochondrion] + NADP(+) [mitochondrion]
   Genes: A0A0A8L2W9_9SACH and A0A0A8L7Z4_9SACH

17. isocitrate dehydrogenase (arm)
   isocitrate + NADP(+) -> pmet_r_2131  (mitochondrion)
   Genes: A0A0A8L1Q0_9SACH or A0A0A8LCA9_9SACH

18. isocitrate dehydrogenase (No1)
   4.7646e-06 prot_A0A0A8L1Q0 [cytoplasm] + pmet_r_2131 [mitochondrion] -> 2-oxoglutarate [mitochondrion] + CO2 [mitochondrion] + NADPH [mitochondrion]
   Genes: A0A0A8L1Q0_9SACH

19. isocitrate dehydrogenase (No2)
   4.7646e-06 prot_A0A0A8LCA9 [cytoplasm] + pmet_r_2131 [mitochondrion] -> 2-oxoglutarate [mitochondrion] + CO2 [mitochondrion] + NADPH [mitochondrion]
   Genes: A0A0A8LCA9_9SACH

20. isocitrate dehydrogenase (NADP+), peroxisomal (arm)
   isocitrate + NADP(+) -> pmet_r_0661  (peroxisome)
   Genes: A0A0A8L1Q0_9SACH or A0A0A8LCA9_9SACH

21. isocitrate dehydrogenase (NADP+), peroxisomal (No1)
   4.7646e-06 prot_A0A0A8L1Q0 [cytoplasm] + pmet_r_0661 [peroxisome] -> 2-oxoglutarate [peroxisome] + CO2 [peroxisome] + NADPH [peroxisome]
   Genes: A0A0A8L1Q0_9SACH

22. isocitrate dehydrogenase (NADP+), peroxisomal (No2)
   4.7646e-06 prot_A0A0A8LCA9 [cytoplasm] + pmet_r_0661 [peroxisome] -> 2-oxoglutarate [peroxisome] + CO2 [peroxisome] + NADPH [peroxisome]
   Genes: A0A0A8LCA9_9SACH

23. ribonucleotide reductase (arm)
   ADP + TRX1 -> pmet_r_0974  (cytoplasm)
   Genes: A0A0A8LAZ9_9SACH or A0A0A8LAZ4_9SACH or A0A0A8L4A3_9SACH

24. ribonucleotide reductase (No1)
   pmet_r_0974 + 0.00095785 prot_A0A0A8LAZ9 -> dADP + H2O + TRX1 disulphide  (cytoplasm)
   Genes: A0A0A8LAZ9_9SACH

25. ribonucleotide reductase (No2)
   pmet_r_0974 + 0.00095785 prot_A0A0A8LAZ4 -> dADP + H2O + TRX1 disulphide  (cytoplasm)
   Genes: A0A0A8LAZ4_9SACH

26. ribonucleotide reductase (No3)
   pmet_r_0974 + 0.00095785 prot_A0A0A8L4A3 -> dADP + H2O + TRX1 disulphide  (cytoplasm)
   Genes: A0A0A8L4A3_9SACH

27. ribonucleotide reductase (arm)
   ADP + TRX1 -> pmet_r_0975  (nucleus)
   Genes: A0A0A8LAZ9_9SACH or A0A0A8LAZ4_9SACH or A0A0A8L4A3_9SACH

28. ribonucleotide reductase (No1)
   0.00095785 prot_A0A0A8LAZ9 [cytoplasm] + pmet_r_0975 [nucleus] -> dADP [nucleus] + H2O [nucleus] + TRX1 disulphide [nucleus]
   Genes: A0A0A8LAZ9_9SACH

29. ribonucleotide reductase (No2)
   0.00095785 prot_A0A0A8LAZ4 [cytoplasm] + pmet_r_0975 [nucleus] -> dADP [nucleus] + H2O [nucleus] + TRX1 disulphide [nucleus]
   Genes: A0A0A8LAZ4_9SACH

30. ribonucleotide reductase (No3)
   0.00095785 prot_A0A0A8L4A3 [cytoplasm] + pmet_r_0975 [nucleus] -> dADP [nucleus] + H2O [nucleus] + TRX1 disulphide [nucleus]
   Genes: A0A0A8L4A3_9SACH

31. ribonucleotide reductase (arm)
   CDP + TRX1 -> pmet_r_0976  (cytoplasm)
   Genes: A0A0A8LAZ9_9SACH or A0A0A8LAZ4_9SACH or A0A0A8L4A3_9SACH

32. ribonucleotide reductase (No1)
   0.00095785 prot_A0A0A8LAZ9 + pmet_r_0976 -> dCDP + H2O + TRX1 disulphide  (cytoplasm)
   Genes: A0A0A8LAZ9_9SACH

33. ribonucleotide reductase (No2)
   0.00095785 prot_A0A0A8LAZ4 + pmet_r_0976 -> dCDP + H2O + TRX1 disulphide  (cytoplasm)
   Genes: A0A0A8LAZ4_9SACH

34. ribonucleotide reductase (No3)
   0.00095785 prot_A0A0A8L4A3 + pmet_r_0976 -> dCDP + H2O + TRX1 disulphide  (cytoplasm)
   Genes: A0A0A8L4A3_9SACH

35. ribonucleotide reductase (arm)
   CDP + TRX1 -> pmet_r_0977  (nucleus)
   Genes: A0A0A8LAZ9_9SACH or A0A0A8LAZ4_9SACH or A0A0A8L4A3_9SACH

36. ribonucleotide reductase (No1)
   0.00095785 prot_A0A0A8LAZ9 [cytoplasm] + pmet_r_0977 [nucleus] -> dCDP [nucleus] + H2O [nucleus] + TRX1 disulphide [nucleus]
   Genes: A0A0A8LAZ9_9SACH

37. ribonucleotide reductase (No2)
   0.00095785 prot_A0A0A8LAZ4 [cytoplasm] + pmet_r_0977 [nucleus] -> dCDP [nucleus] + H2O [nucleus] + TRX1 disulphide [nucleus]
   Genes: A0A0A8LAZ4_9SACH

38. ribonucleotide reductase (No3)
   0.00095785 prot_A0A0A8L4A3 [cytoplasm] + pmet_r_0977 [nucleus] -> dCDP [nucleus] + H2O [nucleus] + TRX1 disulphide [nucleus]
   Genes: A0A0A8L4A3_9SACH

39. ribonucleotide reductase (arm)
   GDP + TRX1 -> pmet_r_0978  (cytoplasm)
   Genes: A0A0A8LAZ9_9SACH or A0A0A8LAZ4_9SACH or A0A0A8L4A3_9SACH

40. ribonucleotide reductase (No1)
   0.00095785 prot_A0A0A8LAZ9 + pmet_r_0978 -> dGDP + H2O + TRX1 disulphide  (cytoplasm)
   Genes: A0A0A8LAZ9_9SACH

41. ribonucleotide reductase (No2)
   0.00095785 prot_A0A0A8LAZ4 + pmet_r_0978 -> dGDP + H2O + TRX1 disulphide  (cytoplasm)
   Genes: A0A0A8LAZ4_9SACH

42. ribonucleotide reductase (No3)
   0.00095785 prot_A0A0A8L4A3 + pmet_r_0978 -> dGDP + H2O + TRX1 disulphide  (cytoplasm)
   Genes: A0A0A8L4A3_9SACH

43. ribonucleotide reductase (arm)
   GDP + TRX1 -> pmet_r_0979  (nucleus)
   Genes: A0A0A8LAZ9_9SACH or A0A0A8LAZ4_9SACH or A0A0A8L4A3_9SACH

44. ribonucleotide reductase (No1)
   0.00095785 prot_A0A0A8LAZ9 [cytoplasm] + pmet_r_0979 [nucleus] -> dGDP [nucleus] + H2O [nucleus] + TRX1 disulphide [nucleus]
   Genes: A0A0A8LAZ9_9SACH

45. ribonucleotide reductase (No2)
   0.00095785 prot_A0A0A8LAZ4 [cytoplasm] + pmet_r_0979 [nucleus] -> dGDP [nucleus] + H2O [nucleus] + TRX1 disulphide [nucleus]
   Genes: A0A0A8LAZ4_9SACH

46. ribonucleotide reductase (No3)
   0.00095785 prot_A0A0A8L4A3 [cytoplasm] + pmet_r_0979 [nucleus] -> dGDP [nucleus] + H2O [nucleus] + TRX1 disulphide [nucleus]
   Genes: A0A0A8L4A3_9SACH

47. thioredoxin reductase (NADPH) (arm)
   H+ + NADPH + TRX1 disulphide -> pmet_r_1039  (mitochondrion)
   Genes: (A0A0A8L9R8_9SACH and A0A0A8LA09_9SACH) or (A0A0A8L9R8_9SACH and A0A0A8L7Z4_9SACH)

48. thioredoxin reductase (NADPH) (No1)
   8.3417e-06 prot_A0A0A8LA09 [cytoplasm] + pmet_r_1039 [mitochondrion] + 8.3417e-06 prot_A0A0A8L9R8 [cytoplasm] -> NADP(+) [mitochondrion] + TRX1 [mitochondrion]
   Genes: A0A0A8L9R8_9SACH and A0A0A8LA09_9SACH

49. thioredoxin reductase (NADPH) (No2)
   3.0864e-07 prot_A0A0A8L7Z4 [cytoplasm] + pmet_r_1039 [mitochondrion] + 3.0864e-07 prot_A0A0A8L9R8 [cytoplasm] -> NADP(+) [mitochondrion] + TRX1 [mitochondrion]
   Genes: A0A0A8L9R8_9SACH and A0A0A8L7Z4_9SACH

Genes: A0A0A8LAU7_9SACH, A0A0A8L4V6_9SACH, A0A0A8L978_9SACH, A0A0A8L3M0_9SACH, A0A0A8L1L6_9SACH, A0A0A8L0P5_9SACH, A0A0A8L734_9SACH, A0A0A8L4W9_9SACH, A0A0A8L7Z4_9SACH, A0A0A8L2U0_9SACH, A0A0A8L2W9_9SACH, A0A0A8LBY1_9SACH, A0A0A8L1Q0_9SACH, A0A0A8LCA9_9SACH, A0A0A8L0Z7_9SACH, A0A0A8LAZ9_9SACH, A0A0A8LAZ4_9SACH, A0A0A8L4A3_9SACH, A0A0A8L9R8_9SACH, A0A0A8LA09_9SACH